Oribacterium_sp._P6A1_[OrispP6A1_FD]-draft (thh32/MiMiC2): L-isoleucine biosynthesis I (from threonine)
Organism: Oribacterium sp. P6A1
14 reactions and 7 genes.

reaction | equation | compartment | EC | gene rule | PMID
L-serine ammonia-lyase | L-Serine -> NH3 + Pyruvate | cytosol | 4.3.1.19, 4.2.1.16 | scaffold00001_12845_11679 or scaffold00009_61924_61244 | -
pyruvate:thiamin diphosphate acetaldehydetransferase (decarboxylating) | H+ + Pyruvate + TPP -> CO2 + 2-Hydroxyethyl-ThPP | cytosol | 4.1.1.1 | scaffold00001_11500_9878 or scaffold00001_14804_13164 or scaffold00002_75544_77142 | -
L-threonine ammonia-lyase (2-oxobutanoate-forming) | L-Threonine -> NH3 + 2-Oxobutyrate | cytosol | 4.3.1.19, 4.2.1.16 | scaffold00001_12845_11679 | -
2,3-Dihydroxy-3-methylbutanoate:NADP+ oxidoreductase (isomerizing) | H+ + NADPH + ALCTT -> NADP + 2,3-Dihydroxy-isovalerate | cytosol | 1.1.1.86, 1.1.1.89 | scaffold00001_17727_16768 | -
2,3-Dihydroxy-3-methylbutanoate hydro-lyase | 2,3-Dihydroxy-isovalerate -> H2O + 3-Methyl-2-oxobutanoate | cytosol | 4.2.1.9 | scaffold00002_140779_142422 | -
(R)-2,3-Dihydroxy-3-methylbutanoate:NADP+ oxidoreductase (isomerizing) | NADP + 2,3-Dihydroxy-isovalerate <-> H+ + NADPH + 2-Oxo-3-hydroxyisovalerate | cytosol | 1.1.1.86, 1.1.1.89 | scaffold00001_17727_16768 | -
(S)-2-Acetolactate methylmutase | (2S)-2-hydroxy-2-methyl-3-oxobutanoate <-> 2-Oxo-3-hydroxyisovalerate | cytosol | 1.1.1.86, 1.1.1.89 | scaffold00001_17727_16768 | -
(S)-2-Aceto-2-hydroxybutanoate:NADP+ oxidoreductase (isomerizing) | 2-Aceto-2-hydroxybutanoate <-> (R)-3-Hydroxy-3-methyl-2-oxopentanoate | cytosol | 1.1.1.86, 1.1.1.89 | scaffold00001_17727_16768 | -
(R)-2,3-Dihydroxy-3-methylpentanoate:NADP+ oxidoreductase (isomerizing) | NADP + 2,3-Dihydroxy-3-methylvalerate <-> H+ + NADPH + (R)-3-Hydroxy-3-methyl-2-oxopentanoate | cytosol | 1.1.1.86, 1.1.1.89 | scaffold00001_17727_16768 | -
ketol-acid reductoisomerase (2-Acetolactate) | H+ + NADPH + 2-Aceto-2-hydroxybutanoate <-> NADP + 2,3-Dihydroxy-3-methylvalerate | cytosol | 1.1.1.86, 1.1.1.89 | scaffold00001_17727_16768 | -
(R)-2,3-Dihydroxy-3-methylpentanoate hydro-lyase | 2,3-Dihydroxy-3-methylvalerate -> H2O + 3MOP | cytosol | 4.2.1.9 | scaffold00002_140779_142422 | -
dihydroxy-acid dehydratase (2,3-dihydroxy-3-methylpentanoate) | 2,3-Dihydroxy-3-methylvalerate -> H2O + (R)-2-Oxo-3-methylpentanoate | cytosol | 4.2.1.9 | scaffold00002_140779_142422 | -
(R)-2,3-Dihydroxy-3-methylbutanoate:NADP+ oxidoreductase (isomerizing) | NADP + (2R)-2,3-dihydroxy-3-methylbutanoate <-> H+ + NADPH + (2S)-2-hydroxy-2-methyl-3-oxobutanoate | cytosol | 1.1.1.86, 1.1.1.89 | scaffold00001_17727_16768 | -
(R)-2,3-Dihydroxy-3-methylbutanoate hydro-lyase | (2R)-2,3-dihydroxy-3-methylbutanoate -> H2O + 3-Methyl-2-oxobutanoate | cytosol | 4.2.1.9 | scaffold00002_140779_142422 | -

Genes: scaffold00001_11500_9878, scaffold00001_14804_13164, scaffold00002_75544_77142, scaffold00001_12845_11679, scaffold00009_61924_61244, scaffold00002_140779_142422, scaffold00001_17727_16768